Riboflavin metabolism in Odoribacter splanchnicus
Subsystem of 28118.0 (lanl/friendlyNets), a genome-scale metabolic model of Odoribacter splanchnicus. It holds 9 reactions and 4 genes.
The model file names no subsystems; reactions are grouped by the subsystem or pathway that their identifiers have in BiGG, VMH, KEGG or MetaCyc, so a group may be only a fragment of its pathway.

reaction | equation | compartment | EC | gene rule | PMID
D-ribulose 5-phosphate formate-lyase (L-3,4-dihydroxybutan-2-one 4-phosphate-forming) | D-Ribulose5-phosphate => Formate + 3-4-dihydroxy-2-butanone4-phosphate + H+ | cytosol | 4.1.99.12 | SNV45981.1 | -
5-amino-6-(D-ribitylamino)uracil butanedionetransferase | 4--1-D-Ribitylamino-5-aminouracil + 3-4-dihydroxy-2-butanone4-phosphate => 6-7-Dimethyl-8--1-D-ribityllumazine + 2 H2O + Phosphate + H+ | cytosol | 2.5.1.78 | SNV45988.1 | -
6,7-Dimethyl-8-(1-D-ribityl)lumazine:6,7-dimethyl-8-(1-D-ribityl)lumazine 2,3-butanediyltransferase | H+ + 2 6-7-Dimethyl-8--1-D-ribityllumazine => Riboflavin + 4--1-D-Ribitylamino-5-aminouracil | cytosol | 2.5.1.9 | SNV45974.1 | -
ATP:riboflavin 5'-phosphotransferase | Riboflavin + ATP => FMN + ADP + H+ | cytosol | 2.7.1.26 | SNV39547.1 | -
ATP:FMN adenylyltransferase | ATP + FMN => PPi + FAD | cytosol | 2.7.7.2 | SNV39547.1 | -
GTP 7,8-8,9-dihydrolase (diphosphate-forming) | 3 H2O + GTP => 2,5-Diamino-6-(5'-phosphoribosylamino)-4-pyrimidineone + PPi + Formate + 3 H+ | cytosol | 3.5.4.25 | SNV45981.1 | -
2,5-diamino-6-(5-phospho-D-ribitylamino)pyrimidin-4(3H)-one:NAD+ 1'-oxidoreductase | NADH + H+ + 2,5-Diamino-6-(5'-phosphoribosylamino)-4-pyrimidineone => 2,5-diamino-6-ribitylamino-4(3H)-pyrimidinone 5'-phosphate + NAD | cytosol | 1.1.1.302 | - | -
2,5-diamino-6-ribitylamino-4(3H)-pyrimidinone 5'-phosphate deaminase | H2O + H+ + 2,5-diamino-6-ribitylamino-4(3H)-pyrimidinone 5'-phosphate => NH3 + 5-Amino-6--5-phosphoribitylaminouracil | cytosol | 3.5.4.- | - | -
pyrimidine phosphatase | 5-Amino-6--5-phosphoribitylaminouracil + H2O => Phosphate + 4--1-D-Ribitylamino-5-aminouracil | cytosol | 3.1.3.-, 3.1.3.104 | - | -

Genes: SNV45981.1, SNV39547.1, SNV45988.1, SNV45974.1